One subsystem of 2420313.3 (emmamglass/PATHGENN), a genome-scale metabolic model of Enterococcus sp. FDAARGOS_553: 13 reactions and 7 genes.
The model file names no subsystems; reactions are grouped by the subsystem or pathway that their identifiers have in BiGG, VMH, KEGG or MetaCyc, so a group may be only a fragment of its pathway.
Identifiers like sjp:SJA_C2 are KEGG genes, often of other species, which seem to stand in for this genome's matching genes.

1. 26DICHDIOX-RXN, EC 1.13.11.-
   O2 + 2,6-Dichlorohydroquinone + H2O <-> Cl- + 2-Chloromaleylacetate + 2 H+  (cytosol)
   Genes: sjp:SJA_C2-04850

2. LINB2-RXN, EC 3.8.1.5
   2,4,5-Trichloro-2,5-cyclohexadiene-1-ol + H2O <-> 2,5-Dichloro-2,5-cyclohexadiene-1,4-diol + H+ + Cl-  (cytosol)
   Genes: dia:Dtpsy_1592

3. 1,3,4,6-Tetrachloro-1,4-cyclohexadiene chlorohydrolase, EC 3.8.1.5
   1,3,4,6-Tetrachloro-1,4-cyclohexadiene + H2O <-> H+ + Cl- + 2,4,5-Trichloro-2,5-cyclohexadiene-1-ol  (cytosol)
   Genes: dia:Dtpsy_1592

4. beta-hexachlorocyclohexane halidohydrolase, EC 3.8.1.5
   beta-BHC + H2O <-> beta-2,3,4,5,6-Pentachlorocyclohexanol + H+ + Cl-  (cytosol)
   Genes: dia:Dtpsy_1592

5. beta-2,3,4,5,6-Pentachlorocyclohexanol halidohydrolase, EC 3.8.1.5
   H2O + beta-2,3,4,5,6-Pentachlorocyclohexanol <-> beta-2,3,5,6-Tetrachloro-1,4-cyclohexanediol + H+ + Cl-  (cytosol)
   Genes: dia:Dtpsy_1592

6. rxn03691, EC 5.5.1.1
   3-Chloro-cis,cis-muconate + H+ <-> Protoanemonin + CO2 + Cl-  (cytosol)
   Genes: bge:BC1002_4686

7. Chloroacetic acid halidohydrolase, EC 3.8.1.2, 3.8.1.3
   Chloroacetic acid + H2O <-> H+ + Cl- + Glycolate  (cytosol)
   Genes: ecas:ECBG_02380

8. Protoanemonin lactonohydrolase, EC 3.1.1.45
   Protoanemonin + H2O <-> cis-Acetylacrylate + H+  (cytosol)
   Genes: llu:AKJ09_01258

9. rxn03706, EC 1.13.11.2
   4-Chlorocatechol + O2 -> 5-Chloro-2-hydroxymuconic semialdehyde + H+  (cytosol)
   Genes: ecas:ECBG_01523 or ecas:ECBG_02114

10. 4-carboxymethylenebut-2-en-4-olide lactonohydrolase, EC 3.1.1.45
   trans-4-Carboxymethylenebut-2-en-4-olide + H2O <-> Maleylacetate + H+  (cytosol)
   Genes: llu:AKJ09_01258

11. 4-Carboxymethylenebut-2-en-4-olide lactonohydrolase, EC 3.1.1.45
   4-Carboxymethylenebut-2-en-4-olide + H2O <-> H+ + Maleylacetate  (cytosol)
   Genes: llu:AKJ09_01258

12. 4-carboxymethylenebut-2-en-4-olide lactonohydrolase, EC 3.1.1.45
   2,5-Dichloro-carboxymethylenebut-2-en-4-olide + H2O -> 2,5-Dichloro-4-oxohex-2-enedioate + H+  (cytosol)
   Genes: llu:AKJ09_01258

13. 2,3,5-trichlorodienelactone lactonohydrolase, EC 3.1.1.45
   2,3,5-Trichlorodienelactone + H2O -> 2,3,5-Trichloromaleylacetate + H+  (cytosol)
   Genes: llu:AKJ09_01258

Genes: sjp:SJA_C2-04850, ecas:ECBG_01523, ecas:ECBG_02114, llu:AKJ09_01258, dia:Dtpsy_1592, bge:BC1002_4686, ecas:ECBG_02380

Subsystem: Chlorocyclohexane and chlorobenzene degradation